One subsystem of Phycisphaera-mikurensis (paromita98/RECONSTRUCTION-OF-GENOME-SCALE-METABOLIC-MODEL), a genome-scale metabolic model of Phycisphaera mikurensis: 4 reactions and 1 gene.

- D-glucose-6-phosphate <=> D-fructose-6-phosphate in the cytosol. D-glucose-6-phosphate aldose-ketose-isomerase (EC 5.3.1.9), encoded by NC_017080_1_3277846_3279411.
- beta-D-Glucose 6-phosphate <=> D-fructose-6-phosphate in the cytosol. beta-D-Glucose 6-phosphate ketol-isomerase (EC 5.3.1.9), encoded by NC_017080_1_3277846_3279411.
- D-glucose-6-phosphate <=> beta-D-Glucose 6-phosphate in the cytosol. alpha-D-Glucose 6-phosphate ketol-isomerase (EC 5.3.1.9), encoded by NC_017080_1_3277846_3279411.
- 6-O-phosphonato-alpha-D-glucopyranose <=> 6-O-phosphonato-beta-D-fructofuranose in the cytosol. alpha-D-Glucose 6-phosphate ketol-isomerase (EC 5.3.1.9), encoded by NC_017080_1_3277846_3279411.

Subsystem: D-sorbitol biosynthesis I